A KEGG organism pathway
Organism: Chlamydia trachomatis RC-J/971 (Prokaryotes > Bacteria > Chlamydiota > Chlamydia)
Genes are placed on KEGG's reference pathway by orthology. The organism may not use every step.

Reaction sequence 1:
1. Phosphoenolpyruvate + D-Erythrose 4-phosphate => 2-Dehydro-3-deoxy-D-arabino-heptonate 7-phosphate. Phosphoenolpyruvate + D-Erythrose 4-phosphate + H2O <=> 2-Dehydro-3-deoxy-D-arabino-heptonate 7-phosphate + Orthophosphate (R01826, EC 2.5.1.54). Catalysed by 3-deoxy-7-phosphoheptulonate synthase: CTRC971_01985.
2. 2-Dehydro-3-deoxy-D-arabino-heptonate 7-phosphate => 3-Dehydroquinate. 2-Dehydro-3-deoxy-D-arabino-heptonate 7-phosphate <=> 3-Dehydroquinate + Orthophosphate (R03083, EC 4.2.3.4). Catalysed by 3-dehydroquinate synthase: aroB (CTRC971_01920).
3. 3-Dehydroquinate => 3-Dehydroshikimate. 3-Dehydroquinate <=> 3-Dehydroshikimate + H2O (R03084, EC 4.2.1.10). Catalysed by 3-dehydroquinate dehydratase / shikimate dehydrogenase: aroDE (CTRC971_01925).
4. 3-Dehydroshikimate => Shikimate. Shikimate + NADP+ <=> 3-Dehydroshikimate + NADPH + H+ (R02413, EC 1.1.1.25). Catalysed by 3-dehydroquinate dehydratase / shikimate dehydrogenase: aroDE.
5. Shikimate => Shikimate 3-phosphate. ATP + Shikimate <=> ADP + Shikimate 3-phosphate (R02412, EC 2.7.1.71). Catalysed by shikimate kinase: CTRC971_01910.
6. Shikimate 3-phosphate => 5-O-(1-Carboxyvinyl)-3-phosphoshikimate. Phosphoenolpyruvate + Shikimate 3-phosphate <=> Orthophosphate + 5-O-(1-Carboxyvinyl)-3-phosphoshikimate (R03460, EC 2.5.1.19). Catalysed by 3-phosphoshikimate 1-carboxyvinyltransferase: CTRC971_01905.
7. 5-O-(1-Carboxyvinyl)-3-phosphoshikimate => Chorismate. 5-O-(1-Carboxyvinyl)-3-phosphoshikimate <=> Chorismate + Orthophosphate (R01714, EC 4.2.3.5). Catalysed by chorismate synthase: CTRC971_01915.

Reaction sequence 2:
1. Glycerone phosphate <=> D-Glyceraldehyde 3-phosphate. D-Glyceraldehyde 3-phosphate <=> Glycerone phosphate (R01015, EC 5.3.1.1). Catalysed by triosephosphate isomerase (TIM): tpiA (CTRC971_01685).
2. D-Glyceraldehyde 3-phosphate <=> 3-Phospho-D-glyceroyl phosphate. D-Glyceraldehyde 3-phosphate + Orthophosphate + NAD+ <=> 3-Phospho-D-glyceroyl phosphate + NADH + H+ (R01061, EC 1.2.1.12). Catalysed by glyceraldehyde 3-phosphate dehydrogenase (phosphorylating): CTRC971_02670.
3. 3-Phospho-D-glyceroyl phosphate <=> 3-Phospho-D-glycerate. ATP + 3-Phospho-D-glycerate <=> ADP + 3-Phospho-D-glyceroyl phosphate (R01512, EC 2.7.2.3). Catalysed by phosphoglycerate kinase: pgk (CTRC971_03670).
4. 3-Phospho-D-glycerate <=> 2-Phospho-D-glycerate. 2-Phospho-D-glycerate <=> 3-Phospho-D-glycerate (R01518, EC 5.4.2.11). Catalysed by 2,3-bisphosphoglycerate-dependent phosphoglycerate mutase: CTRC971_03825.
5. 2-Phospho-D-glycerate <=> Phosphoenolpyruvate. 2-Phospho-D-glycerate <=> Phosphoenolpyruvate + H2O (R00658, EC 4.2.1.11). Catalysed by enolase 1/2/3: eno (CTRC971_03095).
6. Phosphoenolpyruvate => Pyruvate. ATP + Pyruvate <=> ADP + Phosphoenolpyruvate (R00200, EC 2.7.1.40). Catalysed by pyruvate kinase: CTRC971_01710.

Reaction sequence 3:
1. D-Fructose 6-phosphate + D-Glyceraldehyde 3-phosphate <=> D-Erythrose 4-phosphate + D-Xylulose 5-phosphate (R01067, EC 2.2.1.1). Catalysed by transketolase: CTRC971_03980.
2. D-Erythrose 4-phosphate + D-Fructose 6-phosphate <=> Sedoheptulose 7-phosphate + D-Glyceraldehyde 3-phosphate. Sedoheptulose 7-phosphate + D-Glyceraldehyde 3-phosphate <=> D-Erythrose 4-phosphate + D-Fructose 6-phosphate (R08575, EC 2.2.1.2). Catalysed by transaldolase: CTRC971_01600.
3. Sedoheptulose 7-phosphate + D-Glyceraldehyde 3-phosphate <=> D-Ribose 5-phosphate + D-Xylulose 5-phosphate (R01641, EC 2.2.1.1). Catalysed by transketolase: CTRC971_03980.
4. D-Xylulose 5-phosphate <=> D-Ribulose 5-phosphate. D-Ribulose 5-phosphate <=> D-Xylulose 5-phosphate (R01529, EC 5.1.3.1). Catalysed by ribulose-phosphate 3-epimerase: CTRC971_00635.
5. D-Ribulose 5-phosphate <=> D-Ribose 5-phosphate. D-Ribose 5-phosphate <=> D-Ribulose 5-phosphate (R01056, EC 5.3.1.6). Catalysed by ribose 5-phosphate isomerase A: CTRC971_01095.

Reaction sequence 4 (genes listed for only part of it):
1. L-Aspartate => 4-Phospho-L-aspartate. ATP + L-Aspartate <=> ADP + 4-Phospho-L-aspartate (R00480, EC 2.7.2.4). Catalysed by aspartate kinase: CTRC971_01885.
2. 4-Phospho-L-aspartate => L-Aspartate 4-semialdehyde. L-Aspartate 4-semialdehyde + Orthophosphate + NADP+ <=> 4-Phospho-L-aspartate + NADPH + H+ (R02291, EC 1.2.1.11). Catalysed by aspartate-semialdehyde dehydrogenase: CTRC971_01890.
3. L-Aspartate 4-semialdehyde => (2S,4S)-4-Hydroxy-2,3,4,5-tetrahydrodipicolinate. L-Aspartate 4-semialdehyde + Pyruvate <=> (2S,4S)-4-Hydroxy-2,3,4,5-tetrahydrodipicolinate + H2O (R10147, EC 4.3.3.7). Catalysed by 4-hydroxy-tetrahydrodipicolinate synthase: CTRC971_01880.
4. (2S,4S)-4-Hydroxy-2,3,4,5-tetrahydrodipicolinate => 2,3,4,5-Tetrahydrodipicolinate. 2,3,4,5-Tetrahydrodipicolinate + NAD+ + H2O <=> (2S,4S)-4-Hydroxy-2,3,4,5-tetrahydrodipicolinate + NADH + H+ (R04198, EC 1.17.1.8). Catalysed by 4-hydroxy-tetrahydrodipicolinate reductase: CTRC971_01895. Alternatively: 2,3,4,5-Tetrahydrodipicolinate + NADP+ + H2O <=> (2S,4S)-4-Hydroxy-2,3,4,5-tetrahydrodipicolinate + NADPH + H+ (R04199, EC 1.17.1.8). Catalysed by 4-hydroxy-tetrahydrodipicolinate reductase: CTRC971_01895.
5. 2,3,4,5-Tetrahydrodipicolinate => LL-2,6-Diaminoheptanedioate. LL-2,6-Diaminoheptanedioate + 2-Oxoglutarate <=> 2,3,4,5-Tetrahydrodipicolinate + L-Glutamate + H2O (R07613, EC 2.6.1.83). Catalysed by LL-diaminopimelate aminotransferase: CTRC971_02025.
6. LL-2,6-Diaminoheptanedioate <=> meso-2,6-Diaminoheptanedioate (R02735, EC 5.1.1.7). Catalysed by diaminopimelate epimerase: dapF (CTRC971_02240).
7. meso-2,6-Diaminoheptanedioate => L-Lysine. Reaction R00451. No gene is listed for this step.

Further reactions:
- Indoleglycerol phosphate => L-Tryptophan. L-Serine + Indoleglycerol phosphate <=> L-Tryptophan + D-Glyceraldehyde 3-phosphate + H2O (R02722, EC 4.2.1.20). Catalysed by tryptophan synthase alpha chain: CTRC971_00890; tryptophan synthase beta chain: CTRC971_00885.
- D-Fructose 6-phosphate <=> D-Fructose 1,6-bisphosphate. ATP + D-Fructose 6-phosphate <=> ADP + D-Fructose 1,6-bisphosphate (R00756, EC 2.7.1.11). Catalysed by 6-phosphofructokinase 1: CTRC971_01055.
- D-Fructose 1,6-bisphosphate <=> D-Glyceraldehyde 3-phosphate. D-Fructose 1,6-bisphosphate <=> Glycerone phosphate + D-Glyceraldehyde 3-phosphate (R01068, EC 4.1.2.13). Catalysed by fructose-bisphosphate aldolase, class I: CTRC971_01105.
- Phenylpyruvate => L-Phenylalanine. L-Phenylalanine + 2-Oxoglutarate <=> Phenylpyruvate + L-Glutamate (R00694, EC 2.6.1.1). Catalysed by aspartate aminotransferase: CTRC971_03370.
- 3-(4-Hydroxyphenyl)pyruvate => L-Tyrosine. L-Tyrosine + 2-Oxoglutarate <=> 3-(4-Hydroxyphenyl)pyruvate + L-Glutamate (R00734, EC 2.6.1.1). Catalysed by aspartate aminotransferase: CTRC971_03370.
- L-Aspartate <=> Oxaloacetate. L-Aspartate + 2-Oxoglutarate <=> Oxaloacetate + L-Glutamate (R00355, EC 2.6.1.1). Catalysed by aspartate aminotransferase: CTRC971_03370.
- Glycine <=> L-Serine. 5,10-Methylenetetrahydrofolate + Glycine + H2O <=> Tetrahydrofolate + L-Serine (R00945, EC 2.1.2.1). Catalysed by glycine hydroxymethyltransferase: CTRC971_02250.

The pathway described above: Biosynthesis of amino acids - Chlamydia trachomatis RC-J/971
KEGG pathway cttj01230
Class: Pathway map

This map presents a modular architecture of the biosynthesis pathways of twenty amino acids, which may be viewed as consisting of the core part and its extensions. The core part is the KEGG module for conversion of three-carbon compounds from glyceraldehyde-3P to pyruvate, together with the pathways around serine and glycine. This KEGG module is the most conserved one in the KEGG MODULE database and is found in almost all the completely sequenced genomes. The extensions are the pathways containing the reaction modules RM001, RM033, RM032, and RM002 for biosynthesis of branched-chain amino acids (left) and basic amino acids (bottom), and the pathways for biosynthesis of histidine and aromatic amino acids (top right). It is interesting to note that the so-called essential amino acids that cannot be synthesized in human and other organisms generally appear in these extensions. Furthermore, the bottom extension of basic amino acids appears to be most divergent containing multiple pathways for lysine biosynthesis and multiple gene sets for arginine biosynthesis.

Modules complete in this genome:
- Shikimate pathway, phosphoenolpyruvate + erythrose-4P => chorismate (M00022)
- Glycolysis, core module involving three-carbon compounds (M00002)
- Pentose phosphate pathway, non-oxidative phase, fructose-6P => ribose-5P (M00007)
